PstKB (ampinzonv/PstKB): Pantothenate and CoA biosynthesis
Organism: an organism or community that the file does not name
9 reactions.
The model file names no subsystems; reactions are grouped by the subsystem or pathway that their identifiers have in BiGG, VMH, KEGG or MetaCyc, so a group may be only a fragment of its pathway.

reaction | equation | compartment | EC | gene rule | PMID
rxn00100_x0: ATP:dephospho-CoA 3'-phosphotransferase | ATP + Dephospho-CoA => H+ + ADP + CoA | compartment x0 | 2.7.1.24 | - | -
rxn00912_c0: 5,10-Methylenetetrahydrofolate:3-methyl-2-oxobutanoate hydroxymethyltransferase | H2O + 5-10-Methylenetetrahydrofolate + 3-Methyl-2-oxobutanoate <=> Tetrahydrofolate + 2-Dehydropantoate | cytosol | 2.1.2.11 | - | -
rxn01790_c0: (R)-Pantoate:NADP+ 2-oxidoreductase | NADP + Pantoate <=> H+ + NADPH + 2-Dehydropantoate | cytosol | 1.1.1.169 | - | -
rxn00912_m0: 5,10-Methylenetetrahydrofolate:3-methyl-2-oxobutanoate hydroxymethyltransferase_m0 | H2O + 5-10-Methylenetetrahydrofolate + 3-Methyl-2-oxobutanoate <=> Tetrahydrofolate + 2-Dehydropantoate | m0 | 2.1.2.11 | - | -
rxn12510_c0: ATP:pantothenate 4'-phosphotransferase | ATP + PAN => H+ + ADP + 4-phosphopantothenate | cytosol | 2.7.1.33 | - | -
rxn09177_c0: (R)-4'-Phosphopantothenate:L-cysteine ligase | CTP + L-Cysteine + 4-phosphopantothenate => PPi + 2 H+ + CMP + (R)-4'-Phosphopantothenoyl-L-cysteine | cytosol | 6.3.2.5 | - | -
rxn02341_c0: N-[(R)-4'-Phosphopantothenoyl]-L-cysteine carboxy-lyase | H+ + (R)-4'-Phosphopantothenoyl-L-cysteine => CO2 + Phosphopantetheine | cytosol | 4.1.1.36 | - | -
rxn02175_c0: ATP:pantetheine-4'-phosphate adenylyltransferase | ATP + Phosphopantetheine <=> PPi + Dephospho-CoA | cytosol | 2.7.7.3 | - | -
rxn00100_c0: ATP:dephospho-CoA 3'-phosphotransferase | ATP + Dephospho-CoA => H+ + ADP + CoA | cytosol | 2.7.1.24 | - | -